Amino Acid Metabolism in an organism or community that the file does not name
Subsystem of SRR9206235.asm1 (Gibbons-Lab/2021_microbiome_course_data), a genome-scale metabolic model of an organism or community that the file does not name. It holds 31 reactions and 23 genes.
The model file names no subsystems; reactions are grouped by the subsystem or pathway that their identifiers have in BiGG, VMH, KEGG or MetaCyc, so a group may be only a fragment of its pathway.

1. 2-Acetolactate methylmutase (2ACLMM)
   (S)-2-Acetolactate → 2-Oxo-3-hydroxyisovalerate  (cytosol)
   Genes: k141_84_306

2. (R)-2,3-Dihydroxy-3-methylbutanoate:NADP+ oxidoreductase (KARA4)
   (R)-2,3-Dihydroxy-3-methylbutanoate + NADP+ ⇌ 2-Oxo-3-hydroxyisovalerate + H+ + NADPH  (cytosol)
   Genes: k141_84_306

3. 2 methylbutanal dehydrogenase acid forming (2MBALDH)
   2 methylbutyraldehyde + H2O + NAD+ ⇌ 2 methyl butanoic acid + 2 H+ + NADH  (cytosol)

4. Acetolactate synthase (ACLS_b), EC 2.2.1.6
   (S)-2-Acetolactate + Thiamine diphosphate ⇌ Hydroxy ethyl Thiamin diphosphate + Pyruvate  (cytosol)
   Genes: k141_84_310

5. O3-Acetyl-L-serine acetate-lyase (adding hydrogen sulfide) (ACSERHS)
   O-Acetyl-L-serine + Reduced thioredoxin + Thiosulfate → Acetate + L-Cysteine + Sulfite + Oxidized thioredoxin + H+  (cytosol)
   Genes: k141_21_51

6. Aspartate transaminase (ASPTA4)
   2-Oxoglutarate + L-Cysteine → L-Glutamate + Mercaptopyruvate  (cytosol)
   Genes: k141_69_199

7. L-alanine dehydrogenase (ALAD_L), EC 1.4.1.1
   L-Alanine + H2O + NAD+ → H+ + NADH + Ammonium + Pyruvate  (cytosol)
   Genes: k141_84_486

8. Aspartate-semialdehyde dehydrogenase (ASAD_1)
   4-Phospho-L-aspartate + NADPH + H+ ⇌ L-Aspartate 4-semialdehyde + NADP+ + Phosphate  (cytosol)
   Genes: k141_75_18

9. Carboxyspermidine dehydrogenase (CSPMDDH), EC 1.5.1.43
   L-Aspartate 4-semialdehyde + H+ + NADPH + Putrescine → Carboxyspermidine + H2O + NADP+  (cytosol)
   Genes: k141_48_147

10. Carboxynorspermidine decarboxylase (CSPMDDC), EC 4.1.1.96
   Carboxyspermidine + H+ → CO2 + Spermidine  (cytosol)
   Genes: k141_26_33

11. Carbamoyl-phosphate synthase (glutamine-hydrolysing) (CBPS_1)
   2 ATP + L-Glutamine + H2O + Bicarbonate → 2 ADP + Carbamoyl phosphate + L-Glutamate + 2 H+ + Phosphate  (cytosol)
   Genes: k141_26_146 and k141_26_147

12. Cystathionine gamma-lyase (CYSGL)
   O-Acetyl-L-serine + L-Homocysteine → Acetate + L-Cystathionine + H+  (cytosol)
   Genes: k141_48_19

13. 3-deoxy-D-arabino-heptulosonate 7-phosphate synthetase (DDPA_1)
   D-Erythrose 4-phosphate + H2O + Phosphoenolpyruvate → 2-Dehydro-3-deoxy-D-arabino-heptonate 7-phosphate + Phosphate  (cytosol)
   Genes: k141_24_25

14. Homocitrate synthase (HCITS)
   Acetyl-CoA + 2-Oxoglutarate + H2O + 2 H+ → CoA + 2 Hydroxybutane 1 2 4 tricarboxylate C7H7O7  (cytosol)
   Genes: k141_9_89 or k141_9_93

15. 3-isopropylmalate dehydrogenase (IPMD_1)
   3-Carboxy-2-hydroxy-4-methylpentanoate + NAD+ → (2S)-2-isopropyl-3-oxosuccinate + H+ + NADH  (cytosol)
   Genes: k141_9_88

16. (2S)-2-isopropyl-3-oxosuccinate decarboxylation (spontaneous) (IPMD2)
   (2S)-2-isopropyl-3-oxosuccinate + H+ → 4-Methyl-2-oxopentanoate + CO2  (cytosol)

17. L-Aspartate 2-oxoglutarate aminotransferase (LASP2OA)
   L-Arogenate + Oxaloacetate ⇌ L-Aspartate + Prephenate + H+  (cytosol)
   Genes: k141_32_30

18. Argininosuccinate synthase, reversible (ARGSS2)
   L-Aspartate + ATP + L-Citrulline → AMP + N(omega)-(L-Arginino)succinate + Diphosphate + H+  (cytosol)
   Genes: k141_19_50

19. LL-diaminopimelate aminotransferase (LDAPAT), EC 2.6.1.83
   LL-2,6-Diaminoheptanedioate + 2-Oxoglutarate → L-Glutamate + H2O + H+ + 2,3,4,5-Tetrahydrodipicolinate  (cytosol)
   Genes: k141_26_157

20. L-Histidinol NAD oxidoreductase (LHISO)
   L-Histidinol + NAD+ → H+ + L-Histidinal + NADH  (cytosol)
   Genes: k141_76_127

21. L-Histidinal NAD oxidoreductase (LHIST)
   H2O + L-Histidinal + NAD+ → 2 H+ + L-Histidine + NADH  (cytosol)
   Genes: k141_76_127

22. Phosphoribosyl-ATP pyrophosphatase (PRATPP_1)
   H2O + 1-(5-Phosphoribosyl)-ATP → Diphosphate + 1-(5-Phosphoribosyl)-AMP + H+  (cytosol)
   Genes: k141_55_6

23. 2 oxobutanoyl coa phosphotransacetylation (PTAILE)
   2-Methylbutanoyl-CoA + Phosphate → 2 methylbutanoyl p + CoA  (cytosol)
   Genes: k141_19_92

24. 2 methylbutanoyl p acyl kinase (ACKILE)
   2 methylbutanoyl p + ADP → 2 methyl butanoic acid + ATP  (cytosol)
   Genes: k141_19_91

25. Isovaleryl coa phosphotransacetylation (PTALEU)
   Isovaleryl-CoA + Phosphate → CoA + Isovaleryl phosphate  (cytosol)
   Genes: k141_19_92

26. Isovaleryl p acyl kinase (ACKLEU)
   ADP + Isovaleryl phosphate → 3 methylbutanoic acid + ATP  (cytosol)
   Genes: k141_19_91

27. Isobutyryl phosphotransacetylase (PTAVAL)
   Isobutyryl-CoA + Phosphate → CoA + Isobutyryl phosphate  (cytosol)
   Genes: k141_19_92

28. Isobutyryl p acyl kinase (ACKVAL)
   ADP + Isobutyryl phosphate → 2 methylpropanoic acid + ATP  (cytosol)
   Genes: k141_19_91

29. 2 methylpropanoic acid transport H symport (2MPAt6)
   2 methylpropanoic acid [cytosol] + H+ [cytosol] ⇌ 2 methylpropanoic acid [extracellular space] + H+ [extracellular space]

30. Shikimate kinase (SHKK_1)
   ATP + Shikimate → ADP + Shikimate 5-phosphate + H+  (cytosol)
   Genes: k141_17_2

31. Phosphoserine:homoserine phosphotransferase (STPT1)
   L-Homoserine + O-Phospho-L-serine → O-Phospho-L-homoserine + L-Serine  (cytosol)